NAD Metabolism in an organism or community that the file does not name
Subsystem of 778_or_mb1_mdr_rdr_dp_mb2_lib_bz_fix (JorgeAEP/JorgeEspejel_MasterThesis), a genome-scale metabolic model of an organism or community that the file does not name. It holds 4 reactions and 5 genes.
The model file names no subsystems; reactions are grouped by the subsystem or pathway that their identifiers have in BiGG, VMH, KEGG or MetaCyc, so a group may be only a fragment of its pathway.

1. Deamino-NAD+ nucleotidohydrolase, EC 3.6.1.22, 3.6.1.9
   Deamino-NAD+ + H2O → AMP + 2 H+ + Nicotinate D-ribonucleotide  (cytosol)
   Genes: CMBLPF_00239

2. Nicotinate-mononucleotide adenylyltransferase, EC 6.3.5.1
   ATP + Deamino-NAD+ + L-Glutamine + H2O → AMP + L-Glutamate + H+ + NAD+ + Diphosphate  (cytosol)
   Genes: CMBLPF_02357 or CMBLPF_03756

3. Purine nucleoside phosphorylase, EC 2.4.2.1
   Phosphate + N Ribosylnicotinamide ⇌ H+ + Nicotinamide + Alpha-D-Ribose 1-phosphate  (cytosol)
   Genes: CMBLPF_00263

4. NMN synthetase, EC 2.4.2.12
   H+ + Nicotinamide + 5-Phospho-alpha-D-ribose 1-diphosphate → NMN + Diphosphate  (cytosol)
   Genes: CMBLPF_00190

Genes: CMBLPF_00239, CMBLPF_02357, CMBLPF_03756, CMBLPF_00190, CMBLPF_00263